One subsystem of Prevotella melaninogenica ATCC 25845 (cgj-tang/MAMBO_MCMC_run), a genome-scale metabolic model of Prevotella melaninogenica ATCC 25845: 11 reactions and 13 genes.
The model file names no subsystems; reactions are grouped by the subsystem or pathway that their identifiers have in BiGG, VMH, KEGG or MetaCyc, so a group may be only a fragment of its pathway.

- D-Erythrose 4-phosphate + H2O + Phosphoenolpyruvate -> 2-Dehydro-3-deoxy-D-arabino-heptonate 7-phosphate + phosphate in the cytosol. 3-deoxy-D-arabino-heptulosonate 7-phosphate synthetase (EC 4.1.2.15), encoded by Unknown and g.2241.peg.1073 and Unknown.
- 2-Dehydro-3-deoxy-D-arabino-heptonate 7-phosphate -> 3-Dehydroquinate + phosphate in the cytosol. 3-dehydroquinate synthase (EC 4.2.3.4), encoded by g.2241.peg.1496.
- 3-Dehydroquinate -> 3-Dehydroshikimate + H2O in the cytosol. 3-dehydroquinate dehydratase, irreversible (EC 4.2.1.10), encoded by g.2241.peg.798.
- 3-Dehydroshikimate + H+ + NADPH <-> NADP+ + Shikimate in the cytosol. shikimate dehydrogenase (EC 1.1.1.25), encoded by g.2241.peg.182.
- ATP + Shikimate -> ADP + H+ + Shikimate 5-phosphate in the cytosol. shikimate kinase (EC 2.7.1.71), encoded by 553174.3.peg.45.
- Phosphoenolpyruvate + Shikimate 5-phosphate <-> 5-O-(1-Carboxyvinyl)-3-phosphoshikimate + phosphate in the cytosol. 3-phosphoshikimate 1-carboxyvinyltransferase (EC 2.5.1.19), encoded by 553174.3.peg.284.
- 5-O-(1-Carboxyvinyl)-3-phosphoshikimate -> chorismate + phosphate in the cytosol. chorismate synthase (EC 4.2.3.5), encoded by 553174.3.peg.1215.
- chorismate + L-glutamine -> anthranilate + L-glutamate(1-) + H+ + pyruvate in the cytosol. anthranilate synthase (EC 4.1.3.27), encoded by 553174.3.peg.2173.
- 2-Oxoglutarate + L-phenylalanine <-> L-glutamate(1-) + keto-phenylpyruvate in the cytosol. phenylalanine transaminase (EC 2.6.1.58), encoded by g.2241.peg.232 and Unknown.
- 2-Oxoglutarate + L-tyrosine <-> 3-(4-hydroxyphenyl)pyruvate + L-glutamate(1-) in the cytosol. tyrosine transaminase (EC 2.6.1.5), encoded by g.2241.peg.391 or g.2241.peg.1134 or (Unknown and g.2241.peg.232).
- chorismate -> Prephenate in the cytosol. chorismate mutase (EC 5.4.99.5), encoded by 553174.3.peg.1222.

Subsystem: Tyrosine, Tryptophan, and Phenylalanine Metabolism